iMF217_v2 (mfondi/CDKL5_recombinant_production): Nicotinate and nicotinamide metabolism
Organism: an organism or community that the file does not name
16 reactions and 14 genes.
The model file names no subsystems; reactions are grouped by the subsystem or pathway that their identifiers have in BiGG, VMH, KEGG or MetaCyc, so a group may be only a fragment of its pathway.

reaction | equation | compartment | EC | gene rule | PMID
L-aspartate:NADP+ oxidoreductase (deaminating) | NADP + L-Aspartate -> NADPH + 2 H+ + Iminoaspartate | cytosol | 1.4.1.21 | PSHA_RS14950 | -
quinolinate synthase | 2 H2O + Phosphate + H+ + Quinolinate <-> Glycerone-phosphate + Iminoaspartate | cytosol | 2.5.1.72 | PSHA_RS09155 | -
L-aspartate:NAD+ oxidoreductase (deaminating) | NAD + L-Aspartate -> NADH + 2 H+ + Iminoaspartate | cytosol | 1.4.1.21 | PSHA_RS14950 | -
L-aspartate oxidase | O2 + L-Aspartate -> H2O2 + H+ + Iminoaspartate | cytosol | 1.4.3.16 | PSHA_RS03540 | -
ATP:NAD+ 2'-phosphotransferase | ATP + NAD <-> NADP + ADP | cytosol | 2.7.1.23 | PSHA_RS06020 | -
NADPH:NAD+ oxidoreductase (B-specific) | NAD + NADPH <-> NADH + NADP | cytosol | 1.6.1.1, 1.6.1.2, 1.6.1.3 | PSHA_RS14220 | -
NAD+ phosphohydrolase | H2O + NAD <-> AMP + Nicotinamide ribonucleotide | cytosol | 3.6.1.22, 3.6.1.9 | PSHA_RS05320 or PSHA_RS09515 | -
Nicotinamide ribonucleotide phosphohydrolase | H2O + Nicotinamide ribonucleotide -> Phosphate + H+ + N-Ribosylnicotinamide | cytosol | 3.1.3.5 | PSHA_RS16500 or PSHA_RS10695 | -
N-Ribosylnicotinamide:orthophosphate ribosyltransferase | Phosphate + N-Ribosylnicotinamide <-> Nicotinamide + Ribose 1-phosphate | cytosol | 2.4.2.1 | PSHA_RS15265 | -
Nicotinate D-ribonucleoside:orthophosphate ribosyltransferase | Phosphate + Nicotinate D-ribonucleoside <-> Niacin + Ribose 1-phosphate | cytosol | 2.4.2.1 | PSHA_RS15265 | -
ATP:nicotinamide-nucleotide adenylyltransferase | ATP + Nicotinamide ribonucleotide <-> NAD + PPi | cytosol | 2.7.7.1, 2.7.7.18 | PSHA_RS05025 | -
ATP:nicotinamide-nucleotide adenylyltransferase | ATP + Nicotinate ribonucleotide -> PPi + Deamido-NAD | cytosol | 2.7.7.1, 2.7.7.18 | PSHA_RS05025 | -
Deamino-NAD+:ammonia ligase (AMP-forming) | ATP + NH3 + Deamido-NAD -> NAD + PPi + AMP | cytosol | 6.3.1.5, 6.3.5.1 | PSHA_RS00385 | -
Deamino-NAD+ nucleotidohydrolase | H2O + Deamido-NAD <-> AMP + Nicotinate ribonucleotide | cytosol | 3.6.1.22, 3.6.1.9 | GapFill | -
Nicotinate-nucleotide:pyrophosphate phosphoribosyltransferase | CO2 + PPi + Nicotinate ribonucleotide <-> 2 H+ + PRPP + Quinolinate | cytosol | 2.4.2.19 | PSHA_RS01910 | -
Nicotinate D-ribonucleotide phosphohydrolase | H2O + Nicotinate ribonucleotide <-> Phosphate + H+ + Nicotinate D-ribonucleoside | cytosol | 3.1.3.5 | PSHA_RS16500 or PSHA_RS10695 | -

Genes: PSHA_RS09155, PSHA_RS15265, PSHA_RS14950, PSHA_RS05025, PSHA_RS01910, PSHA_RS00385, PSHA_RS03540, PSHA_RS06020, PSHA_RS16500, PSHA_RS10695, PSHA_RS14220, PSHA_RS05320, PSHA_RS09515, GapFill